AGORA2 Blautia nov ERR1022302: Glycine, serine, alanine, and threonine metabolism
Organism: Blautia nov ERR1022302
12 reactions and 17 genes.

reaction | equation | compartment | EC | gene rule | PMID
ASPKi: aspartate kinase, irreversible | L-aspartate + ATP -> 4-Phospho-L-aspartate + ADP | cytosol | - | ERR1022302.contigs.RAST.CDS.2139 or ERR1022302.contigs.RAST.CDS.724 | -
ASAD: aspartate-semialdehyde dehydrogenase | L-Aspartate 4-semialdehyde + NADP+ + phosphate <-> 4-Phospho-L-aspartate + H+ + NADPH | cytosol | 1.2.1.11 | ERR1022302.contigs.RAST.CDS.1151 | -
HSDx: homoserine dehydrogenase (NADH) | L-homoserine + NAD+ <-> L-Aspartate 4-semialdehyde + H+ + NADH | cytosol | 1.1.1.3 | ERR1022302.contigs.RAST.CDS.1742 or ERR1022302.contigs.RAST.CDS.723 | -
HSDy: homoserine dehydrogenase (NADPH) | L-homoserine + NADP+ <-> L-Aspartate 4-semialdehyde + H+ + NADPH | cytosol | 1.1.1.3 | ERR1022302.contigs.RAST.CDS.723 or ERR1022302.contigs.RAST.CDS.1742 | -
HSK: homoserine kinase | ATP + L-homoserine -> ADP + H+ + O-phosphonato-L-homoserine(2-) | cytosol | 2.7.1.39 | ERR1022302.contigs.RAST.CDS.1302 | -
THRS: Threonine Synthase | H2O + O-phosphonato-L-homoserine(2-) -> phosphate + L-threonine | cytosol | 4.2.3.1 | ERR1022302.contigs.RAST.CDS.3676 | -
THRAi: Threonine aldolase | L-threonine -> Acetaldehyde + Glycine | cytosol | - | ERR1022302.contigs.RAST.CDS.331 | -
THRD: L-threonine dehydrogenase | NAD+ + L-threonine -> L-2-amino-3-oxobutanoic acid + H+ + NADH | cytosol | 1.1.1.103 | ERR1022302.contigs.RAST.CDS.2802 | -
THRD_L: L-Threonine Deaminase | L-threonine -> 2-Oxobutanoate + Ammonium | cytosol | 4.3.1.19 | ERR1022302.contigs.RAST.CDS.2351 | -
PGCDr: 3-Phospho-D-glycerateNAD+ 2-oxidoreductase | 3-Phospho-D-glycerate + NAD+ <-> 3-phosphonatooxypyruvate(3-) + H+ + NADH | cytosol | 1.1.1.95 | ERR1022302.contigs.RAST.CDS.4093 or ERR1022302.contigs.RAST.CDS.501 or ERR1022302.contigs.RAST.CDS.3063 or ERR1022302.contigs.RAST.CDS.401 | -
PSERT: Phosphoserine Transaminase | 3-phosphonatooxypyruvate(3-) + L-glutamate -> 2-Oxoglutarate + O-Phospho-L-serine | cytosol | 2.6.1.52 | ERR1022302.contigs.RAST.CDS.4094 | -
PSP_L: Phosphoserine Phosphatase (L-Serine) | H2O + O-Phospho-L-serine -> phosphate + L-serine | cytosol | 3.1.3.3 | ERR1022302.contigs.RAST.CDS.1918 or ERR1022302.contigs.RAST.CDS.1917 | -